SRR22360816_bin.25 (ParkinsonLab/Chicken_microbiome): pyruvate fermentation to ethanol II
Organism: an organism or community that the file does not name
17 reactions and 2 genes.

- NAD + Ethanol ⇌ H+ + NADH + Acetaldehyde in the cytosol. Ethanol:NAD+ oxidoreductase (EC 1.1.1.1), encoded by k141_96311_1762_683. KEGG R00754; MetaNetX MNXR95725.
- NAD + Glycerol ⇌ H+ + NADH + D-Glyceraldehyde in the cytosol. Glycerol:NAD+ oxidoreductase (EC 1.1.1.1), encoded by k141_96311_1762_683. KEGG R01036; MetaNetX MNXR95709.
- NAD + Retinol ⇌ H+ + NADH + Retinal in the cytosol. Retinol:NAD+ oxidoreductase (EC 1.1.1.1), encoded by k141_96311_1762_683. KEGG R02124; MetaNetX MNXR103439.
- H+ + NADH + Propanal ⇌ NAD + Optal in the cytosol. Propane-1,3-diol:NAD+ 1-oxidoreductase (EC 1.1.1.202), encoded by k141_96311_1816_680. KEGG R02377; MetaNetX MNXR95727.
- NAD + 2-phenylethanol ⇌ H+ + NADH + alpha-Tolualdehyde in the cytosol. Phenylethylalcohol:NAD+ oxidoreductase (EC 1.1.1.1), encoded by k141_96311_1762_683. KEGG R02611; MetaNetX MNXR95722.
- NAD + Tyrosol ⇌ H+ + NADH + 4-Hydroxyphenylacetaldehyde in the cytosol. 4-Hydroxyphenylethanol:NAD+ oxidoreductase (EC 1.1.1.1), encoded by k141_96311_1762_683. KEGG R04304; MetaNetX MNXR108795.
- NAD + 5beta-Cholestane-3alpha,7alpha,26-triol ⇌ H+ + NADH + 3alpha,7alpha-Dihydroxy-5beta-cholestan-26-al in the cytosol. rxn03282 (EC 1.1.1.1), encoded by k141_96311_1762_683. KEGG R04805; MetaNetX MNXR109129.
- NAD + 3,4-Dihydroxyphenylethyleneglycol ⇌ H+ + NADH + 3,4-Dihydroxymandelaldehyde in the cytosol. 3,4-Dihydroxyphenylethyleneglycol:NAD+ oxidoreductase (EC 1.1.1.1), encoded by k141_96311_1762_683. KEGG R04880; MetaNetX MNXR94833.
- NAD + Isoamyl alcohol ⇌ H+ + NADH + 3-Methylbutanal in the cytosol. 3-Methylbutanol:NAD(P) oxidoreductase (EC 1.1.1.1), encoded by k141_96311_1762_683. MetaNetX MNXR95720.
- NAD + 1-Naphthalenemethanol ⇌ H+ + NADH + 1-Naphthaldehyde in the cytosol. 1-hydroxymethylnaphthalene:NAD+ oxidoreductase (EC 1.1.1.1), encoded by k141_96311_1762_683. KEGG R06917; MetaNetX MNXR110642.
- NAD + (2-Naphthyl)methanol ⇌ H+ + NADH + 2-Naphthaldehyde in the cytosol. (2-naphthyl)methanol:NAD+ oxidoreductase (EC 1.1.1.1), encoded by k141_96311_1762_683. KEGG R06927; MetaNetX MNXR110652.
- H+ + NADH + Chloral hydrate → H2O + NAD + Trichloroethanol in the cytosol. Trichloroethanol:NAD+ oxidoreductase (EC 1.1.1.1), encoded by k141_96311_1762_683. KEGG R07105; MetaNetX MNXR110813.
- H+ + NADH + Aldophosphamide ⇌ NAD + Alcophosphamide in the cytosol. alcophosphamide:NAD+ oxidoreductase (EC 1.1.1.1), encoded by k141_96311_1762_683. KEGG R08281; MetaNetX MNXR111836.
- NAD + 2-Phenyl-1,3-propanediol monocarbamate ⇌ H+ + NADH + 3-Carbamoyl-2-phenylpropionaldehyde in the cytosol. 2-phenyl-1,3-propanediol monocarbamate:NAD+ oxidoreductase (EC 1.1.1.1), encoded by k141_96311_1762_683. KEGG R08306; MetaNetX MNXR111858.
- NAD + 4-Hydroxy-5-phenyltetrahydro-1,3-oxazin-2-one ⇌ H+ + NADH + 5-Phenyl-1,3-oxazinane-2,4-dione in the cytosol. 4-hydroxy-5-phenyltetrahydro-1,3-oxazin-2-one:NAD+ oxidoreductase (EC 1.1.1.1), encoded by k141_96311_1762_683. KEGG R08310; MetaNetX MNXR111862.
- NAD + trans-3-Chloro-2-propene-1-ol ⇌ H+ + NADH + 3-Chloroallyl aldehyde in the cytosol. trans-3-Chloro-2-propene-1-ol:NAD+ oxidoreductase (EC 1.1.1.1), encoded by k141_96311_1762_683. KEGG R05233; MetaNetX MNXR109409.
- NAD + cis-3-Chloro-2-propene-1-ol ⇌ H+ + NADH + cis-3-Chloroallyl aldehyde in the cytosol. cis-3-Chloro-2-propene-1-ol:NAD+ oxidoreductase (EC 1.1.1.1), encoded by k141_96311_1762_683. KEGG R05234; MetaNetX MNXR109410.

Genes: k141_96311_1762_683, k141_96311_1816_680